# Pyrimidine metabolism - Helicobacter pylori 2017
KEGG pathway hpq00240
Organism: Helicobacter pylori 2017 (Prokaryotes > Bacteria > Campylobacterota > Helicobacter)
Genes are placed on KEGG's reference pathway by orthology. The organism may not use every step.
Only part of this genome's gene assignments is listed here.
Class: Metabolism > Nucleotide metabolism

## Pyrimidine deoxyribonucleotide biosynthesis, UDP => dTTP (module M00938, complete in this genome)
1. UDP => dUDP. dUDP + Thioredoxin disulfide + H2O <=> Thioredoxin + UDP (R02018, EC 1.17.4.1). Catalysed by ribonucleoside-diphosphate reductase alpha chain: nrdA1 (hp2017_0666); ribonucleoside-diphosphate reductase beta chain: nrdA2 (hp2017_1042).
2. dUDP <=> dUTP. ATP + dUDP <=> ADP + dUTP (R02331, EC 2.7.4.6). Catalysed by nucleoside-diphosphate kinase: ndk (hp2017_0202).
3. dUTP => dUMP. dUTP + H2O <=> dUMP + Diphosphate (R02100, EC 3.6.1.23). Catalysed by dUTP diphosphatase: hp2017_0844.
4. dUMP => dTMP. 5,10-Methylenetetrahydrofolate + dUMP + NADPH + H+ <=> Tetrahydrofolate + dTMP + NADP+ (R06613, EC 2.1.1.148). Catalysed by thymidylate synthase (FAD): thyX (hp2017_1462).
5. dTMP => dTDP. ATP + dTMP <=> ADP + dTDP (R02094, EC 2.7.4.9). Catalysed by dTMP kinase: kthY (hp2017_1408).
6. dTDP <=> dTTP. ATP + dTDP <=> ADP + dTTP (R02093, EC 2.7.4.6). Catalysed by nucleoside-diphosphate kinase: ndk.

## Pyrimidine ribonucleotide biosynthesis, UMP => UDP/UTP,CDP/CTP (module M00052, complete in this genome)
1. UMP <=> UDP. ATP + UMP <=> ADP + UDP (R00158, EC 2.7.4.22). Catalysed by uridylate kinase: pyrH (hp2017_0760).
2. UDP <=> UTP. ATP + UDP <=> ADP + UTP (R00156, EC 2.7.4.6). Catalysed by nucleoside-diphosphate kinase: ndk.
3. UTP => CTP. ATP + UTP + Ammonia <=> ADP + Orthophosphate + CTP (R00571, EC 6.3.4.2). Catalysed by CTP synthase: pyrG (hp2017_0348). Alternatively: ATP + UTP + L-Glutamine + H2O <=> ADP + Orthophosphate + CTP + L-Glutamate (R00573, EC 6.3.4.2). Catalysed by CTP synthase: pyrG.
4. CTP <=> CDP. ATP + CDP <=> ADP + CTP (R00570, EC 2.7.4.6). Catalysed by nucleoside-diphosphate kinase: ndk.

## Deoxyribonucleotide biosynthesis, ADP/GDP/CDP/UDP => dATP/dGTP/dCTP/dUTP (module M00053, complete in this genome)
1. ADP => dADP. dADP + Thioredoxin disulfide + H2O <=> Thioredoxin + ADP (R02017, EC 1.17.4.1). Catalysed by ribonucleoside-diphosphate reductase alpha chain: nrdA1; ribonucleoside-diphosphate reductase beta chain: nrdA2.
2. dADP => dATP. ATP + dADP <=> ADP + dATP (R01137, EC 2.7.4.6). Catalysed by nucleoside-diphosphate kinase: ndk.
3. New starting compound: GDP => dGDP. dGDP + Thioredoxin disulfide + H2O <=> GDP + Thioredoxin (R02019, EC 1.17.4.1). Catalysed by ribonucleoside-diphosphate reductase alpha chain: nrdA1; ribonucleoside-diphosphate reductase beta chain: nrdA2.
4. dGDP => dGTP. ATP + dGDP <=> ADP + dGTP (R01857, EC 2.7.4.6). Catalysed by nucleoside-diphosphate kinase: ndk.
5. New starting compound: CDP => dCDP. dCDP + Thioredoxin disulfide + H2O <=> Thioredoxin + CDP (R02024, EC 1.17.4.1). Catalysed by ribonucleoside-diphosphate reductase alpha chain: nrdA1; ribonucleoside-diphosphate reductase beta chain: nrdA2.
6. dCDP <=> dCTP. ATP + dCDP <=> ADP + dCTP (R02326, EC 2.7.4.6). Catalysed by nucleoside-diphosphate kinase: ndk.
7. New starting compound: UDP => dUDP. Reaction R02018 (nrdA1, nrdA2), as in step 1 of module M00938.
8. dUDP <=> dUTP. Reaction R02331 (ndk), as in step 2 of module M00938.

## De novo pyrimidine biosynthesis, glutamine (+ PRPP) => UMP (module M00051, partly present)
1. L-Glutamine => Carbamoyl phosphate. 2 ATP + L-Glutamine + HCO3- + H2O <=> 2 ADP + Orthophosphate + L-Glutamate + Carbamoyl phosphate (R00575, EC 6.3.5.5). Catalysed by carbamoyl-phosphate synthase large subunit: hp2017_0902; carbamoyl-phosphate synthase small subunit: hp2017_1193.
2. Carbamoyl phosphate => N-Carbamoyl-L-aspartate. Carbamoyl phosphate + L-Aspartate <=> Orthophosphate + N-Carbamoyl-L-aspartate (R01397, EC 2.1.3.2). Catalysed by aspartate carbamoyltransferase catalytic subunit: pyrB (hp2017_0367).
3. N-Carbamoyl-L-aspartate <=> (S)-Dihydroorotate. (S)-Dihydroorotate + H2O <=> N-Carbamoyl-L-aspartate (R01993, EC 3.5.2.3). Catalysed by dihydroorotase: pyrC1 (hp2017_0273), pyrC2 (hp2017_0568).
4. (S)-Dihydroorotate <=> Orotate. (S)-Dihydroorotate + Quinone <=> Orotate + Hydroquinone (R01868, EC 1.3.5.2). Catalysed by dihydroorotate dehydrogenase: pyrD (hp2017_0440).
5. Orotate + 5-Phospho-alpha-D-ribose 1-diphosphate <=> Orotidine 5'-phosphate. Orotidine 5'-phosphate + Diphosphate <=> Orotate + 5-Phospho-alpha-D-ribose 1-diphosphate (R01870, EC 2.4.2.10). Catalysed by orotate phosphoribosyltransferase: pyrE (hp2017_1215).
6. Orotidine 5'-phosphate => UMP. Orotidine 5'-phosphate <=> UMP + CO2 (R00965, EC 4.1.1.23). Catalysed by orotidine-5'-phosphate decarboxylase: pyrF (hp2017_0005).

## Further reactions
- 3-Oxopropanoate => 3-Hydroxypropanoate. 3-Hydroxypropanoate + NADP+ <=> 3-Oxopropanoate + NADPH + H+ (R09289, EC 1.1.1.-). Catalysed by 3-hydroxy acid dehydrogenase / malonic semialdehyde reductase: hp2017_1048.
- UMP => Uridine. UMP + H2O <=> Uridine + Orthophosphate (R00963, EC 3.1.3.5). Catalysed by 5'/3'-nucleotidase: surE (hp2017_0913).
- dUMP => dUDP. ATP + dUMP <=> ADP + dUDP (R02098, EC 2.7.4.9). Catalysed by dTMP kinase: kthY.
- dUMP => Deoxyuridine. dUMP + H2O <=> Deoxyuridine + Orthophosphate (R02102, EC 3.1.3.5). Catalysed by 5'/3'-nucleotidase: surE.
- dTMP => Thymidine. dTMP + H2O <=> Thymidine + Orthophosphate (R01569, EC 3.1.3.5). Catalysed by 5'/3'-nucleotidase: surE.
- CMP => Cytidine. CMP + H2O <=> Cytidine + Orthophosphate (R00511, EC 3.1.3.5). Catalysed by 5'/3'-nucleotidase: surE.
- dCMP => Deoxycytidine. dCMP + H2O <=> Deoxycytidine + Orthophosphate (R01664, EC 3.1.3.5). Catalysed by 5'/3'-nucleotidase: surE.
- 2'-Deoxy-5-hydroxymethylcytidine-5'-diphosphate => 2'-Deoxy-5-hydroxymethylcytidine-5'-triphosphate. 2'-Deoxy-5-hydroxymethylcytidine-5'-diphosphate + ATP <=> 2'-Deoxy-5-hydroxymethylcytidine-5'-triphosphate + ADP (R00139, EC 2.7.4.6). Catalysed by nucleoside-diphosphate kinase: ndk.
- dCTP => dUTP. dCTP + H2O <=> dUTP + Ammonia (R02325, EC 3.5.4.13). Catalysed by dCTP deaminase: dcd (hp2017_1035).
- 2',3'-Cyclic UMP => 3'-UMP. 2',3'-Cyclic UMP + H2O <=> 3'-UMP (R03538, EC 3.1.4.16). Catalysed by 2',3'-cyclic-nucleotide 2'-phosphodiesterase / 3'-nucleotidase: cpdB (hp2017_0110).
- 3'-UMP => Uridine. 3'-UMP + H2O <=> Uridine + Orthophosphate (R01877, EC 3.1.3.6). Catalysed by 2',3'-cyclic-nucleotide 2'-phosphodiesterase / 3'-nucleotidase: cpdB; 5'/3'-nucleotidase: surE.
- 2',3'-Cyclic CMP => 3'-CMP. 2',3'-Cyclic CMP + H2O <=> 3'-CMP (R03929, EC 3.1.4.16). Catalysed by 2',3'-cyclic-nucleotide 2'-phosphodiesterase / 3'-nucleotidase: cpdB.
- 3'-CMP => Cytidine. 3'-CMP + H2O <=> Cytidine + Orthophosphate (R02370, EC 3.1.3.6). Catalysed by 2',3'-cyclic-nucleotide 2'-phosphodiesterase / 3'-nucleotidase: cpdB; 5'/3'-nucleotidase: surE.

## Modules complete in this genome
- Pyrimidine ribonucleotide biosynthesis, UMP => UDP/UTP,CDP/CTP (M00052)
- Deoxyribonucleotide biosynthesis, ADP/GDP/CDP/UDP => dATP/dGTP/dCTP/dUTP (M00053)
- Pyrimidine deoxyribonucleotide biosynthesis, UDP => dTTP (M00938)
